Path2Models BMID000000140216: Citrate cycle (TCA cycle)
Organism: Staphylococcus aureus (strain bovine RF122 / ET3-1)
26 reactions and 37 genes.
The model assigns no subsystems; reactions are grouped by the KEGG pathway of their KEGG reaction, so a group may be only a fragment of its pathway. Arrows are two-way because the pipeline did not curate directions.

1. oxalosuccinate carboxy-lyase (2-oxoglutarate-forming) (MNXR5404_i), EC 1.1.1.41, 1.1.1.42, 4.1.1.-
   H(+) + oxalatosuccinate(3-) <-> CO(2) + 2-oxoglutarate  (intracellular)
   Genes: SAB1553c
   KEGG R00268

2. 2-oxoglutarate:ferredoxin oxidoreductase (decarboxylating) (MNXR3972_i), EC 1.2.7.3
   2 H(+) + CO(2) + 2 reduced ferredoxin + succinyl-CoA(5-) <-> CoA + 2 oxidized ferredoxin + 2-oxoglutarate  (intracellular)
   Genes: SAB1151 or SAB1152 or SAB0962 or SAB1268c or SAB1269c or SAB1391c
   KEGG R01197

3. R00621 (MNXR59171_i), EC 1.2.4.2
   2 H(+) + 2-oxoglutarate + Thiamine diphosphate <-> CO(2) + 3-Carboxy-1-hydroxypropyl-ThPP  (intracellular)
   Genes: SAB1269c or SAB0962 or SAB1151 or SAB1152 or SAB1268c or SAB1391c
   KEGG R00621

4. R03316 (MNXR59473_i), EC 1.2.4.2
   [Dihydrolipoyllysine-residue succinyltransferase] S-succinyldihydrolipoyllysine + Thiamine diphosphate <-> 3-Carboxy-1-hydroxypropyl-ThPP + Enzyme N6-(lipoyl)lysine  (intracellular)
   Genes: SAB1269c or SAB0962 or SAB1151 or SAB1152 or SAB1268c or SAB1391c
   KEGG R03316

5. R03270 (MNXR59470_i), EC 1.2.4.1
   H(+) + [Dihydrolipoyllysine-residue acetyltransferase] S-acetyldihydrolipoyllysine + Thiamine diphosphate <-> 2-Hydroxyethyl-ThPP + Enzyme N6-(lipoyl)lysine  (intracellular)
   Genes: SAB0959 or SAB0960 or SAB0961 or SAB0962 or SAB1391c
   KEGG R03270

6. pyruvate:thiamin diphosphate acetaldehydetransferase (decarboxylating) (MNXR59103_i), EC 1.2.4.1, 2.2.1.6, 4.1.1.1
   H(+) + H(+) + pyruvate + Thiamine diphosphate <-> CO(2) + 2-Hydroxyethyl-ThPP  (intracellular)
   Genes: SAB0959 or SAB0960 or SAB1939 or SAB1940 or SAB2087c or SAB0961 or SAB0962 or SAB1391c or MetaCyc_GJVS_981_MONOMER or MetaCyc_GJVS_982_MONOMER
   KEGG R00014

7. ATP:oxaloacetate carboxy-lyase (transphosphorylating;phosphoenolpyruvate-forming) (MNXR4383_i), EC 4.1.1.49
   CO(2) + ADP + phosphoenolpyruvate <-> ATP + oxaloacetate  (intracellular)
   Genes: SAB1646 or MetaCyc_GJVS_1668_MONOMER
   KEGG R00341

8. acetyl-CoA:oxaloacetate C-acetyltransferase (thioester-hydrolysing) (MNXR1298_i), EC 2.3.3.1, 2.3.3.3, 4.1.3.7
   H2O + acetyl-CoA(4-) + oxaloacetate <-> H(+) + CoA + citrate  (intracellular)
   Genes: SAB1554c or MetaCyc_GJVS_1576_MONOMER
   KEGG R00351

9. citrate hydro-lyase (cis-aconitate-forming) (MNXR443_i), EC 4.2.1.3, 4.2.1.4
   H2O + cis-aconitate(3-) <-> citrate  (intracellular)
   Genes: SAB1207 or MetaCyc_GJVS_1229_MONOMER
   KEGG R01325

10. acetyl-CoA:oxaloacetate C-acetyltransferase [(pro-S)-carboxymethyl-forming, ADP-phosphorylating] (MNXR389_i), EC 2.3.3.8, 4.1.3.6
   CoA + citrate + ATP <-> acetyl-CoA(4-) + oxaloacetate + ADP + phosphate  (intracellular)
   Genes: SAB1554c
   KEGG R00352

11. acetyl-CoA:enzyme N6-(dihydrolipoyl)lysine S-acetyltransferase (MNXR15075_i), EC 2.3.1.12
   dihydrolipoylprotein + acetyl-CoA(4-) <-> CoA + [Dihydrolipoyllysine-residue acetyltransferase] S-acetyldihydrolipoyllysine  (intracellular)
   Genes: SAB0961 or SAB0959 or SAB0960 or SAB0962 or SAB1391c
   KEGG R02569

12. pyruvate:ferredoxin 2-oxidoreductase (CoA-acetylating) (MNXR56605_i), EC 1.2.7.-, 1.2.7.1
   H(+) + CO(2) + reduced ferredoxin + acetyl-CoA(4-) <-> CoA + oxidized ferredoxin + pyruvate  (intracellular)
   Genes: SAB0164 or SAB0959 or SAB0960 or SAB0961 or SAB0962 or SAB1391c or MetaCyc_GJVS_1173_MONOMER or MetaCyc_GJVS_1174_MONOMER
   KEGG R01196

13. Pyruvate:carbon-dioxide ligase (ADP-forming) (MNXR4112_i), EC 6.4.1.1
   pyruvate + ATP + bicarbonate <-> H(+) + oxaloacetate + ADP + phosphate  (intracellular)
   Genes: SAB0979 or MetaCyc_GJVS_1001_MONOMER
   KEGG R00344

14. GTP:oxaloacetate carboxy-lyase (adding GTP;phosphoenolpyruvate-forming) (MNXR55831_i), EC 4.1.1.32
   H(+) + oxaloacetate + GTP <-> CO(2) + GDP(2-) + phosphoenolpyruvate  (intracellular)
   Genes: SAB1646
   KEGG R00431

15. ITP:oxaloacetate carboxy-lyase (adding ITP; phosphoenolpyruvate-forming) (MNXR57656_i), EC 4.1.1.32, 4.1.1.49
   H(+) + CO(2) + phosphoenolpyruvate + IDP <-> ITP(3-) + oxaloacetate  (intracellular)
   Genes: SAB1646
   KEGG R00726

16. Succinate:CoA ligase (IDP-forming) (MNXR59181_i), EC 6.2.1.4
   H(+) + phosphate + IDP + succinyl-CoA(5-) <-> CoA + succinate(2-) + ITP(3-)  (intracellular)
   Genes: SAB1109 or SAB1110
   KEGG R00727

17. Succinate:CoA ligase (ADP-forming) (MNXR4958_i), EC 6.2.1.4, 6.2.1.5
   ADP + phosphate + succinyl-CoA(5-) <-> CoA + succinate(2-) + ATP  (intracellular)
   Genes: SAB1109 or SAB1110
   KEGG R00405

18. Succinate:CoA ligase (GDP-forming) (MNXR55927_i), EC 6.2.1.4
   H(+) + CoA + succinate(2-) + GTP <-> GDP(2-) + phosphate + succinyl-CoA(5-)  (intracellular)
   Genes: SAB1109 or SAB1110
   KEGG R00432

19. succinyl-CoA:enzyme N6-(dihydrolipoyl)lysine S-succinyltransferase (MNXR15076_i), EC 2.3.1.61
   dihydrolipoylprotein + succinyl-CoA(5-) <-> CoA + [Dihydrolipoyllysine-residue succinyltransferase] S-succinyldihydrolipoyllysine  (intracellular)
   Genes: SAB1268c or SAB0962 or SAB1151 or SAB1152 or SAB1269c or SAB1391c
   KEGG R02570

20. Succinate:ubiquinone oxidoreductase (MNXR35686_i), EC 1.3.5.1
   succinate(2-) + Ubiquinone <-> Ubiquinol + fumarate(2-)  (intracellular)
   Genes: SAB1011 or SAB1012 or SAB1013
   KEGG R02164

21. (S)-malate hydro-lyase (fumarate-forming) (MNXR2338_i), EC 4.2.1.2
   H2O + fumarate(2-) <-> (S)-malate  (intracellular)
   Genes: SAB1784c or MetaCyc_GJVS_1813_MONOMER
   KEGG R01082

22. (S)-malate:NAD+ oxidoreductase (MNXR3464_i), EC 1.1.1.299, 1.1.1.37, 1.1.1.38
   H(+) + NADH(2-) + oxaloacetate <-> NAD(+) + (S)-malate  (intracellular)
   Genes: MetaCyc_GJVS_182_MONOMER
   KEGG R00342

23. enzyme N6-(dihydrolipoyl)lysine:NAD+ oxidoreductase (MNXR60456_i), EC 1.8.1.4
   H(+) + NADH(2-) + Enzyme N6-(lipoyl)lysine <-> dihydrolipoylprotein + NAD(+)  (intracellular)
   Genes: SAB0962 or SAB1391c or SAB1151 or SAB1152 or SAB1268c or SAB1269c or SAB1388c or SAB1389c or SAB1390c or SAB0959 or SAB0960 or SAB0961
   KEGG R07618

24. Isocitrate:NAD+ oxidoreductase (decarboxylating) (MNXR31728_i), EC 1.1.1.286, 1.1.1.41
   NAD(+) + isocitrate(3-) <-> NADH(2-) + CO(2) + 2-oxoglutarate  (intracellular)
   Genes: SAB1553c
   KEGG R00709

25. Isocitrate:NADP+ oxidoreductase (MNXR35657_i), EC 1.1.1.42
   H(+) + oxalatosuccinate(3-) + NADPH <-> NADP(+) + isocitrate(3-)  (intracellular)
   Genes: SAB1553c
   KEGG R01899

26. isocitrate hydro-lyase (cis-aconitate-forming) (MNXR30609_i), EC 4.2.1.3
   H2O + cis-aconitate(3-) <-> isocitrate(3-)  (intracellular)
   Genes: SAB1207
   KEGG R01900

Genes: SAB0959, SAB0960, SAB1939, SAB1940, SAB2087c, SAB0961, SAB0962, SAB1391c, MetaCyc_GJVS_981_MONOMER, MetaCyc_GJVS_982_MONOMER, SAB1151, SAB1152, SAB1268c, SAB1269c, SAB1388c, SAB1389c, SAB1390c, SAB1646, MetaCyc_GJVS_1668_MONOMER, SAB1109, SAB1110, SAB1553c, SAB1784c, MetaCyc_GJVS_1813_MONOMER, SAB1207, MetaCyc_GJVS_1229_MONOMER, SAB1554c, MetaCyc_GJVS_1576_MONOMER, SAB0979, MetaCyc_GJVS_1001_MONOMER, SAB0164, MetaCyc_GJVS_1173_MONOMER, MetaCyc_GJVS_1174_MONOMER, SAB1011, SAB1012, SAB1013, MetaCyc_GJVS_182_MONOMER